KBase model GCF_000009865.1: Vitamin B6 metabolism
Organism: Staphylococcus haemolyticus JCSC1435
3 reactions and 4 genes.
The model file names no subsystems; reactions are grouped by the subsystem or pathway that their identifiers have in BiGG, VMH, KEGG or MetaCyc, so a group may be only a fragment of its pathway.

1. D-erythrose 4-phosphate:NAD+ oxidoreductase (rxn01331_c0), EC 1.2.1.72
   H2O + NAD + D-Erythrose4-phosphate => NADH + 2 H+ + 4-Phosphoerythronate  (cytosol)
   Genes: SH_RS10240
   KEGG R01825

2. O-Phospho-4-hydroxy-L-threonine phospho-lyase (adding water) (rxn03446_c0), EC 4.2.3.1
   H2O + 4-(Phosphonooxy)-threonine => Phosphate + 4-Hydroxy-L-threonine  (cytosol)
   Genes: SH_RS07675
   KEGG R05086

3. Pyridoxal 5-phosphate synthase (rxn05144_c0)
   L-Glutamine + Glyceraldehyde3-phosphate + D-Ribulose5-phosphate => 3 H2O + Phosphate + Pyridoxal phosphate + L-Glutamate + H+  (cytosol)
   Genes: SH_RS11990 or SH_RS11995

Genes: SH_RS10240, SH_RS07675, SH_RS11990, SH_RS11995